Atrazine degradation in 'Nostoc azollae' 0708
Subsystem of "'Nostoc azollae' 0708" (bernardnguyen/RetSynth), a genome-scale metabolic model of 'Nostoc azollae' 0708. It holds 4 reactions and 3 genes.
The model file names no subsystems; reactions are grouped by the subsystem or pathway that their identifiers have in BiGG, VMH, KEGG or MetaCyc, so a group may be only a fragment of its pathway.

- H2O + H+ + Cyromazine <=> NH3 + N-Cyclopropylammeline in the cytosol. rxn04779 (EC 3.5.4.-), encoded by 551115_._6_._peg_._6536.
- H2O + H+ + N-Cyclopropylammeline <=> NH3 + N-Cyclopropylammelide in the cytosol. rxn04780 (EC 3.5.4.-), encoded by 551115_._6_._peg_._6536.
- H2O + H+ + N-Cyclopropylammelide <=> Cyanuric acid + Cyclopropylamine in the cytosol. rxn04781 (EC 3.5.4.-), encoded by 551115_._6_._peg_._6536.
- H2O + Biuret <=> NH3 + Allophanate in the cytosol. biuret amidohydrolase (EC 3.5.1.84), encoded by 551115_._6_._peg_._2730 or 551115_._6_._peg_._3594.

Genes: 551115_._6_._peg_._6536, 551115_._6_._peg_._2730, 551115_._6_._peg_._3594